KBase model GCF_000815185.1: Peptidoglycan biosynthesis
Organism: Xanthomonas sacchari
7 reactions and 4 genes.
The model file names no subsystems; reactions are grouped by the subsystem or pathway that their identifiers have in BiGG, VMH, KEGG or MetaCyc, so a group may be only a fragment of its pathway.

- H2O + Bactoprenyl diphosphate => Phosphate + 2 H+ + Undecaprenylphosphate in the cytosol. Undecaprenyl-diphosphate phosphohydrolase (EC 3.6.1.27), encoded by SB85_RS13580.
- Undecaprenylphosphate + UDPMurAc(oyl-L-Ala-D-gamma-Glu-L-Lys-D-Ala-D-Ala) <=> UMP + MurAc(oyl-L-Ala-D-gamma-Glu-L-Lys-D-Ala-D-Ala)-diphospho- undecaprenol in the cytosol. UDPMurAc(oyl-L-Ala-D-gamma-Glu-L-Lys-D-Ala-D-Ala):undecaprenyl-phosphate phospho-N-acetylmuramoyl-pentapeptide-transferase (EC 2.7.8.13), encoded by SB85_RS09055.
- Undecaprenylphosphate + UDP-N-acetylmuramoyl-L-alanyl-D-glutamyl-6-carboxy-L-lysyl-D-alanyl- D-alanine <=> UMP + Undecaprenyl-diphospho-N-acetylmuramoyl-L-alanyl-D-glutamyl-meso-2-6-diaminopimeloyl-D-alanyl-D-alanine in the cytosol. UDP-N-acetylmuramoyl-L-alanyl-gamma-D-glutamyl-meso-2,6-diaminopimeloyl-D-alanyl-D-alanine:undecaprenyl-phosphate phospho-N-acetylmuramoyl-pentapeptide-transferase (EC 2.7.8.13), encoded by SB85_RS09055.
- UDP-N-acetylglucosamine + Undecaprenyl-diphospho-N-acetylmuramoyl-L-alanyl-D-glutamyl-meso-2-6-diaminopimeloyl-D-alanyl-D-alanine <=> UDP + Undecaprenyl-diphospho-N-acetylmuramoyl--N-acetylglucosamine-L-ala-D-glu-meso-2-6-diaminopimeloyl-D-ala-D-ala in the cytosol. UDP-N-acetyl-D-glucosamine:undecaprenyl-diphospho-N-acetylmuramoyl-L-alanyl-gamma-D-glutamyl-meso-2,6-diaminopimeloyl-D-alanyl-D-alanine 4-beta-N-acetylglucosaminlytransferase (EC 2.4.1.227), encoded by SB85_RS09045.
- ATP + NH3 + Undecaprenyl-diphospho-N-acetylmuramoyl--N-acetylglucosamine-L-ala-D-glu-meso-2-6-diaminopimeloyl-D-ala-D-ala => ADP + Phosphate + H+ + Undecaprenyl-diphospho-N-acetylmuramoyl-(N-acetylglucosamine)-L-alanyl-D-glutaminyl-meso-2,6-diaminopimeloyl-D-alanyl-D-alanine in the cytosol. Undecaprenyl-diphospho-N-acetylmuramoyl-(N-acetylglucosamine)- (EC 6.3.1.2), encoded by SB85_RS13585.
- UDP-N-acetylglucosamine + MurAc(oyl-L-Ala-D-gamma-Glu-L-Lys-D-Ala-D-Ala)-diphospho- undecaprenol <=> UDP + Undecaprenyl-diphospho-N-acetylmuramoyl-(N-acetylglucosamine)-L-alanyl-gamma-D-glutamyl-L-lysyl-D-alanyl-D-alanine in the cytosol. UDP-N-acetyl-D-glucosamine:N-acetyl-alpha-D-muramyl(oyl-L-Ala-gamma-D-Glu-L-Lys-D-Ala-D-Ala)-diphosphoundecaprenol 4-beta-N-acetylglucosaminlytransferase (EC 2.4.1.227), encoded by SB85_RS09045.
- ATP + NH3 + Undecaprenyl-diphospho-N-acetylmuramoyl-(N-acetylglucosamine)-L-alanyl-gamma-D-glutamyl-L-lysyl-D-alanyl-D-alanine => ADP + Phosphate + H+ + Undecaprenyl-diphospho-N-acetylmuramoyl-(N-acetylglucosamine)-L-alanyl-D-isoglutaminyl-L-lysyl-D-alanyl-D-alanine in the cytosol. Undecaprenyl-diphospho-N-acetylmuramoyl-(N-acetylglucosamine)-L-alanyl-gamma-D-glutamyl-L-lysyl-D-alanyl-D-alanine:ammonia ligase (ADP-forming) (EC 6.3.5.-), encoded by SB85_RS13585.